Pathway: Fluorobenzoate degradation - Saccharolobus solfataricus 98/2
KEGG pathway sol00364
Organism: Saccharolobus solfataricus 98/2 (Prokaryotes > Archaea > Thermoproteota > Saccharolobus)
Derived from the reference map by orthology, which does not show that the pathway is active here.
Class: Metabolism > Xenobiotics biodegradation and metabolism

Reactions:
* 5-Fluoromuconolactone => 2-Maleylacetate. 5-Fluoromuconolactone + H2O <=> 2-Maleylacetate + Hydrofluoric acid (R08120, EC 3.1.1.45). Catalysed by carboxymethylenebutenolidase: Ssol_2800.
* 4-Fluoromuconolactone => 2-Maleylacetate. 4-Fluoromuconolactone + H2O <=> 2-Maleylacetate + Hydrofluoric acid (R08121, EC 3.1.1.45). Catalysed by carboxymethylenebutenolidase: Ssol_2800.
